One subsystem of Model Exported from COBRA Toolbox (emilpaulitz/PCM), a genome-scale metabolic model of an organism or community that the file does not name: 3 reactions and 2 genes.

1. superoxide:superoxide oxidoreductase, EC 1.15.1.1
   2 H+, proton + 2 Superoxide <-> O2, oxygen + Hydrogen peroxide  (chloroplast)
   Genes: ATJea_2G27420
   Rhea 20696, 20697; KEGG R00275; MetaNetX MNXR191196

2. glutathione:hydrogen-peroxide oxidoreductase, EC 1.11.1.9
   Hydrogen peroxide + 2 Glutathione -> 2 H2O, water + Glutathione disulfide  (chloroplast)
   Genes: At4g31870
   Rhea 16833, 16834; KEGG R00274; MetaNetX MNXR100446
   Note: Imported from aragem model, gpr from Uniprot

3. hydrogen-peroxide:hydrogen-peroxide oxidoreductase, EC 1.11.1.21, 1.11.1.6
   2 Hydrogen peroxide -> 2 H2O, water + O2, oxygen  (chloroplast)
   Rhea 20309, 20310; KEGG R00009; MetaNetX MNXR96455
   Note: Imported from aragem model, gpr from Uniprot

Subsystem: MetaCyc:reactive oxygen species degradation